Nucleotide interconversion in Photorhabdus luminescens NBAII H75HRPL105
Subsystem of AGORA2 Photorhabdus luminescens NBAII H75HRPL105, a genome-scale metabolic model of Photorhabdus luminescens NBAII H75HRPL105, version 2.01. It holds 65 reactions and 39 genes.
Reactions are grouped by the subsystem they have in other AGORA2 strains.

1. 2,3-Cyclic UMP 3-nucleotidohydrolase (23PDE2), EC 3.1.4.16
   2,3-cyclic UMP(1-) + H2O => 3-UMP(2-) + H+  (cytoplasm)
   Genes: X537_RS05470

2. 2,3-Cyclic CMP 3-nucleotidohydrolase (23PDE4), EC 3.1.4.16
   2,3-Cyclic CMP + H2O => 3-cmp + H+  (cytoplasm)
   Genes: X537_RS05470

3. 2,3-Cyclic AMP 3-nucleotidohydrolase (23PDE7), EC 3.1.4.16
   2,3-Cyclic AMP + H2O => 3-AMP(2-) + H+  (cytoplasm)
   Genes: X537_RS05470

4. 2,3-Cyclic GMP 3-nucleotidohydrolase (23PDE9), EC 3.1.4.16
   2,3-Cyclic GMP + H2O => 3-GMP + H+  (cytoplasm)
   Genes: X537_RS05470

5. Adenylate Kinase (ADK1), EC 2.7.4.3
   AMP + ATP <=> 2 ADP  (cytoplasm)
   Genes: X537_RS03095

6. adenylate kinase (Inorganic triphosphate) (ADK2), EC 2.7.4.3
   AMP + triphosphate(5-) <=> ADP + Diphosphate  (cytoplasm)
   Genes: X537_RS03095

7. Adenylate Cyclase (ADNCYC), EC 4.6.1.1
   ATP => 3,5-cyclic AMP(1-) + Diphosphate  (cytoplasm)
   Genes: X537_RS09585 or X537_RS16560 or X537_RS09585 or X537_RS16560

8. ADPribose Diphosphatase (ADPRDP), EC 3.6.1.13
   ADPribose + H2O => AMP + 2 H+ + alpha-D-Ribose 5-phosphate  (cytoplasm)
   Genes: X537_RS16650

9. Adenylosuccinate Synthase (ADSS), EC 6.3.4.4
   L-aspartate + GTP + IMP => N6-(1,2-Dicarboxyethyl)-AMP + GDP + 2 H+ + phosphate  (cytoplasm)
   Genes: X537_RS14135 or X537_RS11280

10. Ap4A hydrolase (AP4AH), EC 3.6.1.41
   P(1),P(4)-bis(5-adenosyl) tetraphosphate(4-) + H2O => 2 ADP + 2 H+  (cytoplasm)
   Genes: X537_RS02840

11. 3, 5-Bisphosphate Nucleotidase (BPNT), EC 3.1.3.7, 3.1.3.97
   H2O + adenosine 3,5-bismonophosphate(4-) => AMP + phosphate  (cytoplasm)
   Genes: X537_RS14045

12. ATPcytidine 5-Phosphotransferase (CYTDK1), EC 2.7.1.213, 2.7.1.48
   ATP + Cytidine => ADP + CMP + H+  (cytoplasm)
   Genes: X537_RS02255

13. cytidine kinase (GTP) (CYTDK2), EC 2.7.1.213, 2.7.1.48
   Cytidine + GTP => CMP + GDP + H+  (cytoplasm)
   Genes: X537_RS02255

14. Cytidylate Kinase (CMP) (CYTK1), EC 2.7.4.14, 2.7.4.25
   ATP + CMP <=> ADP + CDP  (cytoplasm)
   Genes: X537_RS14825

15. Nucleoside-Diphosphate Kinase (ATP:CDP) (NDPK3), EC 2.7.4.6
   ATP + CDP <=> ADP + CTP  (cytoplasm)
   Genes: X537_RS20165

16. dCTP deaminase (DCTPD2), EC 3.5.4.13
   CTP + H2O + H+ => Ammonium + UTP  (cytoplasm)
   Genes: X537_RS02250

17. CTP Synthase (NH3) (CTPS1), EC 6.3.4.2
   ATP + Ammonium + UTP => ADP + CTP + 2 H+ + phosphate  (cytoplasm)
   Genes: X537_RS15920

18. ribonucleoside-triphosphate reductase (CTP) (RNTR3), EC 1.17.4.2
   CTP + Reduced thioredoxin => dCTP + H2O + Oxidized thioredoxin  (cytoplasm)
   Genes: X537_RS07660

19. dCTP deaminase (DCTPD), EC 3.5.4.13
   dCTP + H2O + H+ => dUTP + Ammonium  (cytoplasm)
   Genes: X537_RS02250

20. Nucleoside-Diphosphate Kinase (ATP:dUDP) (NDPK6), EC 2.7.4.6
   ATP + dUDP <=> ADP + dUTP  (cytoplasm)
   Genes: X537_RS20165

21. Nucleoside-Diphosphate Kinase (ATP:dCDP) (NDPK7), EC 2.7.4.6
   ATP + dCDP <=> ADP + dCTP  (cytoplasm)
   Genes: X537_RS20165

22. UTPcytidine 5-phosphotransferase (CYTDK4), EC 2.7.1.48
   Cytidine + UTP => CMP + H+ + UDP  (cytoplasm)
   Genes: X537_RS02255

23. Nucleoside-Diphosphate Kinase (ATP:UDP) (NDPK2), EC 2.7.4.6
   ATP + UDP <=> ADP + UTP  (cytoplasm)
   Genes: X537_RS20165

24. ribonucleoside-triphosphate reductase (UTP) (RNTR4), EC 1.17.4.2
   Reduced thioredoxin + UTP => dUTP + H2O + Oxidized thioredoxin  (cytoplasm)
   Genes: X537_RS07660

25. Ribonucleoside-Diphosphate Reductase (CDP) (RNDR3), EC 1.17.4.1
   CDP + Reduced thioredoxin => dCDP + H2O + Oxidized thioredoxin  (cytoplasm)
   Genes: X537_RS10190 or (X537_RS16745 and X537_RS16735 and X537_RS16740) or X537_RS10195

26. Cytidylate Kinase (dCMP) (CYTK2), EC 2.7.4.13, 2.7.4.14, 2.7.4.25
   ATP + dCMP <=> ADP + dCDP  (cytoplasm)
   Genes: X537_RS14825

27. Deoxyguanylate Kinase (dGMP:ATP) (DGK1), EC 2.7.4.12, 2.7.4.13, 2.7.4.8
   ATP + dGMP <=> ADP + dGDP  (cytoplasm)
   Genes: X537_RS05805

28. Nucleoside-Diphosphate Kinase (ATP:dGDP) (NDPK5), EC 2.7.4.6
   ATP + dGDP <=> ADP + dGTP  (cytoplasm)
   Genes: X537_RS20165

29. Deoxyuridine Kinase (ATP:Deoxyuridine) (DURIK1), EC 2.7.1.145, 2.7.1.21
   ATP + Deoxyuridine => ADP + dUMP + H+  (cytoplasm)
   Genes: X537_RS18080

30. Thymidylate Synthase (TMDS), EC 2.1.1.45
   dUMP + 5,10-Methylenetetrahydrofolate => 7,8-Dihydrofolate + dTMP  (cytoplasm)
   Genes: X537_RS02935

31. DTMP Kinase (DTMPK), EC 2.7.4.12, 2.7.4.13, 2.7.4.9
   ATP + dTMP => ADP + dTDP  (cytoplasm)
   Genes: X537_RS04360

32. Nucleoside-Diphosphate Kinase (ATP:dTDP) (NDPK4), EC 2.7.4.6
   ATP + dTDP <=> ADP + dTTP  (cytoplasm)
   Genes: X537_RS20165

33. Deoxyuridine Phosphorylase (DURIPP), EC 2.4.2.1, 2.4.2.2, 2.4.2.3, 2.4.2.4
   Deoxyuridine + phosphate <=> 2-Deoxy-D-ribose 1-phosphate + uracil  (cytoplasm)
   Genes: X537_RS15275

34. guanosine-5-triphosphate,3-diphosphate diphosphatase (GTPDPDP), EC 3.6.1.40
   Guanosine 3-diphosphate 5-triphosphate + H2O => H+ + phosphate + Guanosine 3,5-bis(diphosphate)  (cytoplasm)
   Genes: X537_RS06230

35. guanosine-3,5-bis(diphosphate) 3-diphosphatase (PPGPPDP), EC 3.1.7.2
   H2O + Guanosine 3,5-bis(diphosphate) => GDP + Diphosphate  (cytoplasm)
   Genes: X537_RS07795 or X537_RS05795

36. IMP Dehydrogenase (IMPD), EC 1.1.1.205
   H2O + IMP + NAD+ => H+ + NADH + Xanthosine 5-phosphate  (cytoplasm)
   Genes: X537_RS16165

37. GMP Synthase (GMPS2), EC 6.3.5.2
   ATP + L-glutamine + H2O + Xanthosine 5-phosphate => AMP + L-glutamate + GMP + 2 H+ + Diphosphate  (cytoplasm)

38. Guanylate Kinase (GMP:ATP) (GK1), EC 2.7.4.8
   ATP + GMP <=> ADP + GDP  (cytoplasm)
   Genes: X537_RS05805

39. guanylate kinase (GMPdATP) (GK2), EC 2.7.4.8
   dATP + GMP <=> dADP + GDP  (cytoplasm)
   Genes: X537_RS05805

40. Nucleoside-Diphosphate Kinase (ATP:dADP) (NDPK8), EC 2.7.4.6
   ATP + dADP <=> ADP + dATP  (cytoplasm)
   Genes: X537_RS20165

41. ATP:AMP Phosphotransferase Ec:2.7.4.11 (r0345)
   ATP + dAMP(2-) <=> ADP + dADP  (cytoplasm)
   Genes: X537_RS03095

42. 5-Nucleotidase (GMP) (NTD9), EC 3.1.3.5
   GMP + H2O => Guanosine + phosphate  (cytoplasm)
   Genes: X537_RS21230 or X537_RS03130

43. Guanosine ribohydrolase (GNNUC), EC 3.2.2.1
   Guanosine + H2O => Guanine + D-ribose  (cytoplasm)
   Genes: X537_RS05255 or X537_RS12035

44. guanosine kinase (GSNK), EC 2.7.1.73
   ATP + Guanosine => ADP + GMP + H+  (cytoplasm)
   Genes: X537_RS03110

45. 5-Nucleotidase (XMP) (NTD10), EC 3.1.3.5
   H2O + Xanthosine 5-phosphate => phosphate + xanthosine  (cytoplasm)
   Genes: X537_RS21230 or X537_RS03130

46. Purine-Nucleoside Phosphorylase (Xanthosine) (PUNP7), EC 2.4.2.-, 2.4.2.1
   phosphate + xanthosine <=> alpha-D-Ribose 1-phosphate + Xanthine  (cytoplasm)
   Genes: X537_RS15275

47. Purine-Nucleoside Phosphorylase (Adenosine) (PUNP1), EC 2.4.2.1
   Adenosine + phosphate <=> Adenine + alpha-D-Ribose 1-phosphate  (cytoplasm)
   Genes: X537_RS15275

48. Xanthosine hydrolase (XTSNH), EC 3.2.2.8
   H2O + xanthosine => D-ribose + Xanthine  (cytoplasm)
   Genes: X537_RS05255 or X537_RS12035

49. Inosine hydrolase (INSH), EC 3.2.2.8
   H2O + Inosine => Hypoxanthine + D-ribose  (cytoplasm)
   Genes: X537_RS12035 or X537_RS05255

50. Nucleoside-Diphosphate Kinase (ATP:GDP) (NDPK1), EC 2.7.4.6
   ATP + GDP <=> ADP + GTP  (cytoplasm)
   Genes: X537_RS20165

51. 5-Nucleotidase (dAMP) (NTD6), EC 3.1.3.5, 3.1.3.89
   dAMP(2-) + H2O => 2-deoxyadenosine + phosphate  (cytoplasm)
   Genes: X537_RS03130 or X537_RS21230

52. Deoxyadenosine Deaminase (DADA), EC 3.5.4.4
   2-deoxyadenosine + H2O + H+ => Deoxyinosine + Ammonium  (cytoplasm)
   Genes: X537_RS05950 or X537_RS12030

53. 5-Nucleotidase (AMP) (NTD7), EC 3.1.3.5
   AMP + H2O => Adenosine + phosphate  (cytoplasm)
   Genes: X537_RS03130 or X537_RS21230

54. 5-Nucleotidase (dGMP) (NTD8), EC 3.1.3.5, 3.1.3.89
   dGMP + H2O => Deoxyguanosine + phosphate  (cytoplasm)
   Genes: X537_RS21230 or X537_RS03130

55. Ribonucleoside-Diphosphate Reductase (ADP) (RNDR1), EC 1.17.4.1
   ADP + Reduced thioredoxin => dADP + H2O + Oxidized thioredoxin  (cytoplasm)
   Genes: X537_RS10190 or (X537_RS16740 and X537_RS16735 and X537_RS16745) or X537_RS10195

56. Ribonucleoside-Diphosphate Reductase (GDP) (RNDR2), EC 1.17.4.1
   GDP + Reduced thioredoxin => dGDP + H2O + Oxidized thioredoxin  (cytoplasm)
   Genes: X537_RS10190 or (X537_RS16735 and X537_RS16745 and X537_RS16740) or X537_RS10195

57. Ribonucleoside-Diphosphate Reductase (UDP) (RNDR4), EC 1.17.4.1
   Reduced thioredoxin + UDP => dUDP + H2O + Oxidized thioredoxin  (cytoplasm)
   Genes: X537_RS10190 or (X537_RS16740 and X537_RS16735 and X537_RS16745) or X537_RS10195

58. ribonucleoside-triphosphate reductase (ATP) (RNTR1), EC 1.17.4.2
   ATP + Reduced thioredoxin => dATP + H2O + Oxidized thioredoxin  (cytoplasm)
   Genes: X537_RS07660

59. ribonucleoside-triphosphate reductase (GTP) (RNTR2), EC 1.17.4.2
   GTP + Reduced thioredoxin => dGTP + H2O + Oxidized thioredoxin  (cytoplasm)
   Genes: X537_RS07660

60. Sulfate Adenylyltransferase (SADT), EC 2.7.7.4
   ATP + H+ + sulfate => 5-adenylyl sulfate(2-) + Diphosphate  (cytoplasm)
   Genes: X537_RS18455 or X537_RS18460

61. Adenylyl-Sulfate Kinase (ADSK), EC 2.7.1.25
   5-adenylyl sulfate(2-) + ATP => ADP + H+ + Phosphoadenosine phosphosulfate  (cytoplasm)
   Genes: X537_RS18465

62. Thymidine Kinase (ATP:Thymidine) (TMDK1), EC 2.7.1.145, 2.7.1.21
   ATP + Thymidine => ADP + dTMP + H+  (cytoplasm)
   Genes: X537_RS18080

63. uridylate kinase (UMP) (URIDK1), EC 2.7.4.22
   ATP + UMP => ADP + UDP  (cytoplasm)

64. ITPcytidine 5-phosphotransferase (CYTDK3), EC 2.7.4.14
   Cytidine + ITP(3-) => CMP + H+ + IDP(3-)  (cytoplasm)
   Genes: X537_RS14825

65. Nucleoside-Diphosphate Kinase (ATP:IDP) (NDPK9), EC 2.7.4.6
   ATP + IDP(3-) <=> ADP + ITP(3-)  (cytoplasm)
   Genes: X537_RS20165

Genes: X537_RS05470, X537_RS03095, X537_RS09585, X537_RS16560, X537_RS16650, X537_RS18465, X537_RS14135, X537_RS11280, X537_RS02840, X537_RS14045, X537_RS15920, X537_RS02255, X537_RS14825, X537_RS05950, X537_RS12030, X537_RS02250, X537_RS05805, X537_RS04360, X537_RS18080, X537_RS15275, X537_RS05255, X537_RS12035, X537_RS03110, X537_RS06230, X537_RS16165, X537_RS20165, X537_RS21230, X537_RS03130, X537_RS07795, X537_RS05795, X537_RS10190, X537_RS16740, X537_RS16735, X537_RS16745, X537_RS10195, X537_RS07660, X537_RS18455, X537_RS18460, X537_RS02935